S74_minglc_871_04-11-2021 (andreas-wagner-uzh/community-assembly-2022), a genome-scale metabolic model of an organism or community that the file does not name: subsystems with one or two reactions
The model file names no subsystems; reactions are grouped by the subsystem or pathway that their identifiers have in BiGG, VMH, KEGG or MetaCyc, so a group may be only a fragment of its pathway.

Nitrogen metabolism
- H+ + hco3 + cynt ⇌ CO2 + cbm in the cytosol. Cyanate C-N-lyase, no gene assigned.

Steroid biosynthesis
- 2 Farnesyldiphosphate → PPi + Presqualene diphosphate in the cytosol. Farnesyl-diphosphate:farnesyl-diphosphate farnesyltransferase, no gene assigned.
- NADPH + H+ + Presqualene diphosphate → NADP + PPi + Supraene in the cytosol. Presqualene diphosphate:farnesyl-diphosphate farnesyltransferase, no gene assigned.

D-Glutamine and D-glutamate metabolism
- H2O + D-Glutamine → NH3 + glu-D in the cytosol. D-Glutamine amidohydrolase, no gene assigned.
- H2O + O2 + glu-D → NH3 + 2-Oxoglutarate + H2O2 in the cytosol. D-Glutamate(D-aspartate):oxygen oxidoreductase (deaminating), no gene assigned.

glycolate and glyoxylate degradation III
- erythro-3-Hydroxy-L-aspartate ⇌ Glycine + glx in the cytosol. erythro-3-Hydroxy-L-aspartate glyoxylate-lyase, no gene assigned.
- erythro-3-Hydroxy-L-aspartate ⇌ NH3 + Oxaloacetate in the cytosol. erythro-3-hydroxy-Ls-aspartate ammonia-lyase, no gene assigned.

oxalate biosynthesis
- H2O + Oxaloacetate ⇌ Acetate + oxa in the cytosol. Oxaloacetate acetylhydrolase, no gene assigned.

arachidonate metabolites biosynthesis
- NAD + (5Z)-(15S)-11alpha-Hydroxy-9,15-dioxoprostanoate ⇌ NADH + H+ + (5Z,13E)-11alpha-Hydroxy-9,15-dioxoprost-13-enoate in the cytosol. (5Z)-(15S)-11alpha-hydroxy-9,15-dioxoprostanoate:NAD+, no gene assigned.

acetyl-CoA fermentation to butanoate II
- NADP + 3-Hydroxybutanoyl-CoA ⇌ NADPH + H+ + aacoa in the cytosol. (S)-3-Hydroxybutanoyl-CoA:NADP+ oxidoreductase, no gene assigned.

formaldehyde oxidation II (glutathione-dependent)
- NADP + hmgth ⇌ NADPH + H+ + Sfglutth in the cytosol. S-(hydroxymethyl)glutathione:NADP+ oxidoreductase, no gene assigned.

bile acid biosynthesis, neutral pathway
- NAD + 5beta-Cholestane-3alpha,7alpha,12alpha,26-tetrol ⇌ NADH + H+ + 3alpha,7alpha,12alpha-Trihydroxy-5beta-cholestan-26-al in the cytosol. 5beta-Cholestane-3alpha,7alpha,12alpha,26-tetraol:NAD+, no gene assigned.

Aminobenzoate degradation
- O2 + (S)-4-Hydroxymandelate ⇌ CO2 + H2O2 + p-Hydroxybenzaldehyde in the cytosol. (S)-2-Hydroxy-2-(4-hydroxyphenyl)acetate:oxygen 1-oxidoreductase, no gene assigned.
- NADH + O2 + H+ + 4abz → H2O + NAD + CO2 + p-Aminophenol in the cytosol. 4-aminobenzoate,NADH:oxygen oxidoreductase (1-hydroxylating,, no gene assigned.

Pantothenate and CoA biosynthesis
- H2O + NAD + (R)-4-Dehydropantoate ⇌ NADH + H+ + (R)-3,3-Dimethylmalate in the cytosol. (R)-4-dehydropantoate:NAD+ 4-oxidoreductase, no gene assigned.
- H2O + pnto-R → ala-B + pant-R in the cytosol. Pantothenate amidohydrolase, no gene assigned.

Starch and sucrose metabolism
- H2O + Maltose → 2 ALPHA-D-GLUCOSE in the cytosol. alpha-D-Glucoside glucohydrolase, no gene assigned.

Flavonoid biosynthesis
- NADPH + H+ + Garbanzol → NADP + 5-Deoxyleucopelargonidin in the cytosol. 5-deoxyleucopelargonidin:NADP+ 4-oxidoreductase, no gene assigned.
- Homoeriodictyol chalcone → Homoeriodictyol in the cytosol. rxn07782, no gene assigned.

D-sorbitol biosynthesis I
- H2O + sbt6p ⇌ Phosphate + sbt-D in the cytosol. Sorbitol-6-phosphate phosphohydrolase, no gene assigned.

Carbon fixation pathways in prokaryotes
- fum + fadh2 → FAD + Succinate in the cytosol. Succinate:(acceptor) oxidoreductase, no gene assigned.

sorbitol biosynthesis II
- D-Glucose + fru ⇌ Gluconolactone + sbt-D in the cytosol. D-Glucose:D-fructose oxidoreductase, no gene assigned.

Chlorocyclohexane and chlorobenzene degradation
- 3-Chloro-cis,cis-muconate → 2-Chloro-5-oxo-2,5-dihydrofuran-2-acetate in the cytosol. 2-Chloro-2,5-dihydro-5-oxofuran-2-acetate lyase (decyclizing), no gene assigned.

cinchona alkaloids biosynthesis
- Corynantheal ⇌ 2 H+ + Cinchoninone in the cytosol. rxn12135, no gene assigned.

tetrahydropteridine recycling
- NAD + thptdn ⇌ NADH + H+ + dhptdn in the cytosol. 5,6,7,8-tetrahydropteridine:NADH+ oxidoreductase, no gene assigned.

Fatty acid elongation
- NADPH + H+ + dd2coa → NADP + ddcacoa in the cytosol. trans-Dodec-2-enoyl-CoA reductase, no gene assigned.
- NADPH + H+ + (2E)-Decenoyl-CoA → NADP + Decanoyl-CoA in the cytosol. trans-Dec-2-enoyl-CoA reductase, no gene assigned.

superpathway of pentose and pentitol degradation
- H2O + D-Arabinono-1,4-lactone ⇌ D-Arabinonate in the cytosol. D-Arabinono-1,4-lactone lactonohydrolase, no gene assigned.

Carbon fixation in photosynthetic organisms
- D-fructose-6-phosphate + Glyceraldehyde3-phosphate → D-Xylulose5-phosphate + D-Erythrose4-phosphate in the cytosol. D-Fructose 6-phosphate:D-glyceraldehyde-3-phosphate glycolaldehyde, no gene assigned.

Porphyrin and chlorophyll metabolism
- O2 + 4 H+ + 4 Fe2+ → 2 H2O + 4 fe3 in the cytosol. Fe(II):oxygen oxidoreductase, no gene assigned.

Cyanoamino acid metabolism
- (Z)-Phenylacetaldehyde oxime → H2O + Benzyl cyanide in the cytosol. (Z)-phenylacetaldehyde-oxime hydro-lyase, no gene assigned.
- NADPH + O2 + H+ + L-Tyrosine → H2O + NADP + N-Hydroxy-L-tyrosine in the cytosol. L-Tyrosine,NADPH:oxygen oxidoreductase (N-hydroxylating), no gene assigned.

Terpenoid backbone biosynthesis
- ipdp + Farnesyldiphosphate → PPi + Geranylgeranyl diphosphate in the cytosol. trans,trans-Farnesyl-diphosphate:isopentenyl-diphosphate, no gene assigned.

L-methionine degradation II
- L-Methionine ⇌ MTTL + 2-Aminobut-2-enoate in the cytosol. L-methionine methanethiol-lyase, no gene assigned.

beta-pyrazole-1-ylalanine biosynthesis
- Pyrazole + O-Acetyl-L-serine ⇌ Acetate + beta-Pyrazol-1-ylalanine in the cytosol. O3-acetyl-L-serine:pyrazole 1-(2-amino-2-carboxyethyl)transferase, no gene assigned.

erythro-tetrahydrobiopterin biosynthesis I
- 2 NADP + Tetrahydrobiopterin ⇌ 2 NADPH + 2 H+ + 6-Pyruvoyltetrahydropterin in the cytosol. rxn11742, no gene assigned.

L-cysteine biosynthesis III (from L-homocysteine)
- (2R)-2-azaniumyl-4-{[(2R)-2-azaniumyl-2-carboxylatoethyl]sulfanyl}butanoate ⇌ L-Cysteine + 2-Aminobut-2-enoate in the cytosol. L-cystathionine cysteine-lyase, no gene assigned.

phytyl diphosphate biosynthesis
- NADPH + H+ + Tetrahydrogeranylgeranyl diphosphate ⇌ NADP + Phytyl diphosphate in the cytosol. phytyl-diphosphate:NADP+ oxidoreductase, no gene assigned.

Spodoptera littoralis pheromone biosynthesis
- NADH + O2 + H+ + tdcoa ⇌ 2 H2O + NAD + (11Z)-Tetradecenoyl-CoA in the cytosol. n-tetradecanoyl-CoA, NADH:O2 oxidoreductase [11-(Z) desaturating], no gene assigned.
- NADH + O2 + H+ + tdcoa ⇌ 2 H2O + NAD + (11E)-Tetradecenoyl-CoA in the cytosol. n-tetradecanoyl-CoA, NADPH2:O2 oxidoreductase [11-(E) desaturating], no gene assigned.

C5-Branched dibasic acid metabolism
- L-Citramalyl-CoA ⇌ Pyruvate + Acetyl-CoA in the cytosol. (3S)-Citramalyl-CoA pyruvate-lyase, no gene assigned.
- S-Citramalate ⇌ H2O + Mesaconate in the cytosol. (S)-2-Methylmalate hydro-lyase, no gene assigned.

Penicillin and cephalosporin biosynthesis
- Acetyl-CoA + Deacetylcephalosporin C → CoA + Cephalosporin C in the cytosol. acetyl-CoA:deacetylcephalosporin-C O-acetyltransferase, no gene assigned.

Styrene degradation
- 2 H2O + Benzyl cyanide → NH3 + pac in the cytosol. phenylacetonitrile aminohydrolase, no gene assigned.

beta-Alanine metabolism
- NADP + CoA + 3-Oxopropanoate → NADPH + CO2 + Acetyl-CoA + H+ in the cytosol. 3-Oxopropanoate:NADP+ oxidoreductase (decarboxylating,, no gene assigned.
- L-Alanine + 3-Oxopropanoate ⇌ Pyruvate + ala-B in the cytosol. L-Alanine:3-oxopropanoate aminotransferase, no gene assigned.

Dioxin degradation
- NADH + O2 + H+ + SALC → H2O + NAD + CO2 + Catechol in the cytosol. salicylate,NADH:oxygen oxidoreductase (1-hydroxylating,, no gene assigned.

Chloroalkane and chloroalkene degradation
- H2O + 2 Formaldehyde ⇌ for + meoh in the cytosol. Formaldehyde:formaldehyde oxidoreductase, no gene assigned.
- H2O + NAD + Formaldehyde → NADH + for + H+ in the cytosol. Formaldehyde:NAD+ oxidoreductase, no gene assigned.

Thiamine metabolism
- Pyruvate + Glyceraldehyde3-phosphate → CO2 + dxyl5p in the cytosol. 1-Deoxy-D-xylulose-5-phosphate pyruvate-lyase (carboxylating), no gene assigned.

propene degradation
- 2-(R)-Hydroxypropyl-CoM ⇌ CoM + (R)-1,2-Epoxypropane in the cytosol. (R)-2-hydroxypropyl-CoM:2-mercaptoethanesulfonate lyase, no gene assigned.

Taurine and hypotaurine metabolism
- Phosphate + Sulfoacetaldehyde → Sulfite + actp in the cytosol. acetyl-phosphate:sulfite S-acetyltransferase (acyl-phosphate, no gene assigned.

Citrate cycle (TCA cycle)
- NAD + icit ⇌ NADH + CO2 + 2-Oxoglutarate + H+ in the cytosol. Isocitrate:NAD+ oxidoreductase (decarboxylating), no gene assigned.
- CoA + Succinate + ITP ⇌ Phosphate + Succinyl-CoA + IDP in the cytosol. Succinate:CoA ligase (GDP-forming), no gene assigned.

Phosphonate and phosphinate metabolism
- Phosphoenolpyruvate ⇌ 3-Phosphonopyruvate in the cytosol. Phosphoenolpyruvate 2,3-phosphonomutase, no gene assigned.
- H2O + Phosphonoacetaldehyde → Phosphate + Acetaldehyde in the cytosol. 2-Phosphonoacetaldehyde phosphonohydrolase, no gene assigned.

D-Arginine and D-ornithine metabolism
- Ornithine ⇌ D-Ornithine in the cytosol. L-Ornithine racemase, no gene assigned.

cyanurate degradation
- H2O + Cyanuric acid ⇌ CO2 + Biuret in the cytosol. cyanuric acid amidohydrolase, no gene assigned.

Retinol metabolism
- H2O + 11-cis-Retinyl palmitate → hdca + 11-cis-Retinol in the cytosol. 11-cis-Retinyl-palmitate acylhydrolase, no gene assigned.
- NADP + 11-cis-Retinol ⇌ NADPH + H+ + 11-cis-Retinal in the cytosol. 11-cis-retinol: NADP+ oxidoreductase, no gene assigned.

Fatty Acid Degradation
- 3hbcoa ⇌ (R)-3-Hydroxybutanoyl-CoA in the cytosol. (S)-3-Hydroxybutanoyl-CoA 3-epimerase, no gene assigned.

trehalose degradation V
- Phosphate + tre ⇌ Glucose-1-phosphate + ALPHA-D-GLUCOSE in the cytosol. alpha,alpha-trehalose:phosphate alpha-D-glucosyltransferase, no gene assigned.

Riboflavin metabolism
- 3 H2O + GTP → PPi + for + 25drapp in the cytosol. GTP 7,8-8,9-dihydrolase (pyrophosphate-forming), no gene assigned.
- H2O + 25drapp → NH3 + 5apru in the cytosol. 2,5-Diamino-6-hydroxy-4-(5-phosphoribosylamino)-pyrimidine, no gene assigned.

D-Alanine metabolism
- 2-Oxoglutarate + D-Alanine ⇌ Pyruvate + glu-D in the cytosol. D-Alanine:2-oxoglutarate aminotransferase, no gene assigned.

Biosynthesis of unsaturated fatty acids
- NADPH + H+ + 3oodcoa → NADP + 3hodcoa in the cytosol. rxn07573, no gene assigned.

Xylene degradation
- 2-Oxo-5-methyl-cis-muconate → CO2 + 2-Hydroxy-cis-hex-2,4-dienoate in the cytosol. 2-Oxo-5-methyl-cis-muconate carboxy-lyase, no gene assigned.

L-proline biosynthesis II (from arginine)
- H2O + citr-L ⇌ CO2 + NH3 + Ornithine in the cytosol. L-Citrulline N5-carbamoyldihydrolase, no gene assigned.

DDT degradation
- H+ + DDE ⇌ cl + DDMU in the cytosol. rxn03580, no gene assigned.

Insect hormone biosynthesis
- O2 + Ecdysone → H2O2 + 3-Dehydroecdysone in the cytosol. Ecdysone:oxygen 3-oxidoreductase, no gene assigned.

N-methyl-Δ1-pyrrolinium cation biosynthesis
- H+ + 4-Methylaminobutanal ⇌ H2O + 1-Methylpyrrolinium in the cytosol. rxn03640, no gene assigned.

Fluorobenzoate degradation
- H2O + 4-Chlorobenzoyl-CoA → H+ + cl + 4-Hydroxybenzoyl-CoA in the cytosol. 4-Chlorobenzoyl CoA chlorohydrolase, no gene assigned.